Glycerophospholipid metabolism in Saccharomyces cerevisiae S288C
Subsystem of Results_151006_Anaerobic_0.25_iMM904_NADcorrected_1127_FTHFLm (tlawrence3/Tasmanian-Devil), a genome-scale metabolic model of Saccharomyces cerevisiae S288C. It holds 5 reactions and 5 genes.
The model file names no subsystems; reactions are grouped by the subsystem or pathway that their identifiers have in BiGG, VMH, KEGG or MetaCyc, so a group may be only a fragment of its pathway.

reaction | equation | compartment | EC | gene rule | PMID
R_CHOLK: Choline kinase | ATP + Choline -> ADP + Choline_phosphate + H | cytosol | 2.7.1.32 | CKI1 | -
R_CHLPCTD: Choline phosphate cytididyltransferase | Choline_phosphate + CTP + H -> CDPcholine + Diphosphate | cytosol | 2.7.7.15 | PCT1 | -
R_ETHAK: Ethanolamine kinase | ATP + Ethanolamine -> ADP + Ethanolamine_phosphate + H | cytosol | 2.7.1.82 | EKI1 | -
R_PETHCT: Phosphoethanolamine cytidyltransferase | CTP + Ethanolamine_phosphate + H -> CDPethanolamine + Diphosphate | cytosol | 2.7.7.14 | ECT1 | -
R_G3PD1ir: Glycerol 3 phosphate dehydrogenase  NAD | Dihydroxyacetone_phosphate + H + Nicotinamide adenine dinucleotide reduced -> Glycerol 3 phosphate + NAD+ | cytosol | 1.1.1.8, 1.1.1.94 | GPD1 | -